Andres (Talon-Jost/SynCom): ammonia assimilation cycle III
Organism: an organism or community that the file does not name
5 reactions and 2 genes.

1. D-Glutamine amidohydrolase (rxn01153_c0), EC 3.5.1.38, 3.5.1.2
   H2O + D-Glutamine -> NH3 + D-Glutamate  (cytosol)
   Genes: gnl_DSMZ_unitig_0_quiver_consensus_440265_440888

2. glutamine synthetase, putative (rxn31278_c0), EC 6.3.1.2
   NH3 + ATP + Undecaprenyl-diphospho-N-acetylmuramoyl-(N-acetylglucosamine)-L-alanyl-D-glutamyl-L-lysyl-D-alanyl-D-alanine -> Phosphate + H+ + ADP + Undecaprenyl-diphospho-N-acetylmuramoyl-(N-acetylglucosamine)-L-alanyl-D-glutaminyl-L-lysyl-D-alanyl-D-alanine  (cytosol)
   Genes: gnl_DSMZ_unitig_0_quiver_consensus_458479_457076

3. glutamine synthetase, putative (rxn31279_c0), EC 6.3.1.2
   NH3 + ATP + Undecaprenyl-diphospho-N-acetylmuramoyl--N-acetylglucosamine-L-ala-D-glu-meso-2-6-diaminopimeloyl-D-ala-D-ala -> Phosphate + H+ + ADP + Undecaprenyl-diphospho-N-acetylmuramoyl-(N-acetylglucosamine)-L-alanyl-D-glutaminyl-meso-2,6-diaminopimeloyl-D-alanyl-D-alanine  (cytosol)
   Genes: gnl_DSMZ_unitig_0_quiver_consensus_458479_457076

4. L-Glutamate:ammonia ligase (ADP-forming) (rxn00187_c0), EC 6.3.1.2
   NH3 + ATP + L-Glutamate -> Phosphate + H+ + ADP + L-Glutamine  (cytosol)
   Genes: gnl_DSMZ_unitig_0_quiver_consensus_458479_457076

5. L-Glutamine amidohydrolase (rxn00189_c0), EC 3.5.1.38, 3.5.1.2
   H2O + L-Glutamine -> NH3 + L-Glutamate  (cytosol)
   Genes: gnl_DSMZ_unitig_0_quiver_consensus_440265_440888